One subsystem of metaCycRxns (SysBioChalmers/RAVEN), a genome-scale metabolic model of an organism or community that the file does not name: 6 reactions.

1. rxn04332, EC 5.4.99.40
   Squalene 2,3-oxide → alpha-Amyrin
   Evidence: PMID 10848960

2. rxn04327, EC 5.4.99.41
   Squalene 2,3-oxide → Lupeol
   Evidence: PMID 10930257, 16445885, 9883589

3. rxn04330, EC 5.4.99.39
   Squalene 2,3-oxide → beta-Amyrin

4. (S)-2,3-Epoxysqualene mutase (cyclizing, cycloartenol-forming), EC 5.4.99.8
   Squalene 2,3-oxide → Cycloartenol

5. (3S)-2,3-epoxy-2,3-dihydrosqualene mutase (cyclizing, taraxerol-forming), EC 5.4.99.35
   Squalene 2,3-oxide → Taraxerol
   Evidence: PMID 17803686

6. (3S)-2,3-epoxy-2,3-dihydrosqualenee mutase (cyclizing, germanicol-forming), EC 5.4.99.34
   Squalene 2,3-oxide → (3beta)-Olean-18-en-3-ol

Subsystem: mangrove triterpenoid biosynthesis